modelSCE_SOD (edkerk/pcSecYeastSpecies): Reactions with no subsystem (part 106 of 128)
Organism: Saccharomyces cerevisiae S288C
21258 reactions and 874 genes.

- 2882 H2O + 1441 ATP + 1441 GTP + 58 Ala-tRNA(Ala) + 33 Arg-tRNA(Arg) + 32 Asn-tRNA(Asn) + 18 Asp-tRNA(Asp) + 12 Cys-tRNA(Cys) + 17 Gln-tRNA(Gln) + 37 Glu-tRNA(Glu) + 44 Gly-tRNA(Gly) + 22 His-tRNA(His) + 50 Ile-tRNA(Ile) + 75 Leu-tRNA(Leu) + 45 Lys-tRNA(Lys) + 17 Met-tRNA(Met) + 44 Phe-tRNA(Phe) + 28 Pro-tRNA(Pro) + 44 Ser-tRNA(Ser) + 42 Thr-tRNA(Thr) + 10 Trp-tRNA(Trp) + 47 Tyr-tRNA(Tyr) + 45 Val-tRNA(Val) -> 2882 H+ + 2882 phosphate + 1441 ADP + 1441 GDP + 58 tRNA(Ala) + 33 tRNA(Arg) + 32 tRNA(Asn) + 18 tRNA(Asp) + 12 tRNA(Cys) + 17 tRNA(Gln) + 37 tRNA(Glu) + 44 tRNA(Gly) + 22 tRNA(His) + 50 tRNA(Ile) + 75 tRNA(Leu) + 45 tRNA(Lys) + 17 tRNA(Met) + 44 tRNA(Phe) + 28 tRNA(Pro) + 44 tRNA(Ser) + 42 tRNA(Thr) + 10 tRNA(Trp) + 47 tRNA(Tyr) + 45 tRNA(Val) + YNR060W_peptide in the cytoplasm. r_YNR060W_peptide_translation, no gene assigned.
- 4474 H2O + 2237 ATP + 2237 GTP + 66 Ala-tRNA(Ala) + 16 Arg-tRNA(Arg) + 66 Asn-tRNA(Asn) + 55 Asp-tRNA(Asp) + 2 Cys-tRNA(Cys) + 44 Gln-tRNA(Gln) + 51 Glu-tRNA(Glu) + 60 Gly-tRNA(Gly) + 14 His-tRNA(His) + 68 Ile-tRNA(Ile) + 92 Leu-tRNA(Leu) + 31 Lys-tRNA(Lys) + 23 Met-tRNA(Met) + 40 Phe-tRNA(Phe) + 41 Pro-tRNA(Pro) + 197 Ser-tRNA(Ser) + 109 Thr-tRNA(Thr) + 13 Trp-tRNA(Trp) + 61 Tyr-tRNA(Tyr) + 69 Val-tRNA(Val) -> 4474 H+ + 4474 phosphate + 2237 ADP + 2237 GDP + 66 tRNA(Ala) + 16 tRNA(Arg) + 66 tRNA(Asn) + 55 tRNA(Asp) + 2 tRNA(Cys) + 44 tRNA(Gln) + 51 tRNA(Glu) + 60 tRNA(Gly) + 14 tRNA(His) + 68 tRNA(Ile) + 92 tRNA(Leu) + 31 tRNA(Lys) + 23 tRNA(Met) + 40 tRNA(Phe) + 41 tRNA(Pro) + 197 tRNA(Ser) + 109 tRNA(Thr) + 13 tRNA(Trp) + 61 tRNA(Tyr) + 69 tRNA(Val) + YNR067C_peptide in the cytoplasm. r_YNR067C_peptide_translation, no gene assigned.
- 2262 H2O + 1131 ATP + 1131 GTP + 34 Ala-tRNA(Ala) + 19 Arg-tRNA(Arg) + 16 Asn-tRNA(Asn) + 21 Asp-tRNA(Asp) + 14 Cys-tRNA(Cys) + 14 Gln-tRNA(Gln) + 28 Glu-tRNA(Glu) + 54 Gly-tRNA(Gly) + 6 His-tRNA(His) + 48 Ile-tRNA(Ile) + 53 Leu-tRNA(Leu) + 29 Lys-tRNA(Lys) + 17 Met-tRNA(Met) + 40 Phe-tRNA(Phe) + 24 Pro-tRNA(Pro) + 41 Ser-tRNA(Ser) + 27 Thr-tRNA(Thr) + 13 Trp-tRNA(Trp) + 25 Tyr-tRNA(Tyr) + 42 Val-tRNA(Val) -> 2262 H+ + 2262 phosphate + 1131 ADP + 1131 GDP + 34 tRNA(Ala) + 19 tRNA(Arg) + 16 tRNA(Asn) + 21 tRNA(Asp) + 14 tRNA(Cys) + 14 tRNA(Gln) + 28 tRNA(Glu) + 54 tRNA(Gly) + 6 tRNA(His) + 48 tRNA(Ile) + 53 tRNA(Leu) + 29 tRNA(Lys) + 17 tRNA(Met) + 40 tRNA(Phe) + 24 tRNA(Pro) + 41 tRNA(Ser) + 27 tRNA(Thr) + 13 tRNA(Trp) + 25 tRNA(Tyr) + 42 tRNA(Val) + YNR072W_peptide in the cytoplasm. r_YNR072W_peptide_translation, no gene assigned.
- 2014 H2O + 1007 ATP + 1007 GTP + 36 Ala-tRNA(Ala) + 20 Arg-tRNA(Arg) + 18 Asn-tRNA(Asn) + 33 Asp-tRNA(Asp) + 7 Cys-tRNA(Cys) + 11 Gln-tRNA(Gln) + 33 Glu-tRNA(Glu) + 30 Gly-tRNA(Gly) + 13 His-tRNA(His) + 27 Ile-tRNA(Ile) + 47 Leu-tRNA(Leu) + 36 Lys-tRNA(Lys) + 21 Met-tRNA(Met) + 14 Phe-tRNA(Phe) + 31 Pro-tRNA(Pro) + 22 Ser-tRNA(Ser) + 32 Thr-tRNA(Thr) + 6 Trp-tRNA(Trp) + 24 Tyr-tRNA(Tyr) + 42 Val-tRNA(Val) -> 2014 H+ + 2014 phosphate + 1007 ADP + 1007 GDP + 36 tRNA(Ala) + 20 tRNA(Arg) + 18 tRNA(Asn) + 33 tRNA(Asp) + 7 tRNA(Cys) + 11 tRNA(Gln) + 33 tRNA(Glu) + 30 tRNA(Gly) + 13 tRNA(His) + 27 tRNA(Ile) + 47 tRNA(Leu) + 36 tRNA(Lys) + 21 tRNA(Met) + 14 tRNA(Phe) + 31 tRNA(Pro) + 22 tRNA(Ser) + 32 tRNA(Thr) + 6 tRNA(Trp) + 24 tRNA(Tyr) + 42 tRNA(Val) + YNR073C_peptide in the cytoplasm. r_YNR073C_peptide_translation, no gene assigned.
- 2750 H2O + 1375 ATP + 1375 GTP + 48 Ala-tRNA(Ala) + 23 Arg-tRNA(Arg) + 54 Asn-tRNA(Asn) + 43 Asp-tRNA(Asp) + 9 Cys-tRNA(Cys) + 21 Gln-tRNA(Gln) + 27 Glu-tRNA(Glu) + 46 Gly-tRNA(Gly) + 8 His-tRNA(His) + 39 Ile-tRNA(Ile) + 60 Leu-tRNA(Leu) + 26 Lys-tRNA(Lys) + 15 Met-tRNA(Met) + 41 Phe-tRNA(Phe) + 32 Pro-tRNA(Pro) + 82 Ser-tRNA(Ser) + 44 Thr-tRNA(Thr) + 11 Trp-tRNA(Trp) + 19 Tyr-tRNA(Tyr) + 39 Val-tRNA(Val) -> 2750 H+ + 2750 phosphate + 1375 ADP + 1375 GDP + 48 tRNA(Ala) + 23 tRNA(Arg) + 54 tRNA(Asn) + 43 tRNA(Asp) + 9 tRNA(Cys) + 21 tRNA(Gln) + 27 tRNA(Glu) + 46 tRNA(Gly) + 8 tRNA(His) + 39 tRNA(Ile) + 60 tRNA(Leu) + 26 tRNA(Lys) + 15 tRNA(Met) + 41 tRNA(Phe) + 32 tRNA(Pro) + 82 tRNA(Ser) + 44 tRNA(Thr) + 11 tRNA(Trp) + 19 tRNA(Tyr) + 39 tRNA(Val) + YOL011W_peptide in the cytoplasm. r_YOL011W_peptide_translation, no gene assigned.
- 2374 H2O + 1187 ATP + 1187 GTP + 41 Ala-tRNA(Ala) + 19 Arg-tRNA(Arg) + 21 Asn-tRNA(Asn) + 21 Asp-tRNA(Asp) + 14 Cys-tRNA(Cys) + 15 Gln-tRNA(Gln) + 21 Glu-tRNA(Glu) + 53 Gly-tRNA(Gly) + 14 His-tRNA(His) + 61 Ile-tRNA(Ile) + 57 Leu-tRNA(Leu) + 30 Lys-tRNA(Lys) + 12 Met-tRNA(Met) + 41 Phe-tRNA(Phe) + 19 Pro-tRNA(Pro) + 55 Ser-tRNA(Ser) + 21 Thr-tRNA(Thr) + 17 Trp-tRNA(Trp) + 16 Tyr-tRNA(Tyr) + 45 Val-tRNA(Val) -> 2374 H+ + 2374 phosphate + 1187 ADP + 1187 GDP + 41 tRNA(Ala) + 19 tRNA(Arg) + 21 tRNA(Asn) + 21 tRNA(Asp) + 14 tRNA(Cys) + 15 tRNA(Gln) + 21 tRNA(Glu) + 53 tRNA(Gly) + 14 tRNA(His) + 61 tRNA(Ile) + 57 tRNA(Leu) + 30 tRNA(Lys) + 12 tRNA(Met) + 41 tRNA(Phe) + 19 tRNA(Pro) + 55 tRNA(Ser) + 21 tRNA(Thr) + 17 tRNA(Trp) + 16 tRNA(Tyr) + 45 tRNA(Val) + YOL020W_peptide in the cytoplasm. r_YOL020W_peptide_translation, no gene assigned.
- 2150 H2O + 1075 ATP + 1075 GTP + 27 Ala-tRNA(Ala) + 29 Arg-tRNA(Arg) + 26 Asn-tRNA(Asn) + 28 Asp-tRNA(Asp) + 11 Cys-tRNA(Cys) + 15 Gln-tRNA(Gln) + 35 Glu-tRNA(Glu) + 28 Gly-tRNA(Gly) + 16 His-tRNA(His) + 35 Ile-tRNA(Ile) + 65 Leu-tRNA(Leu) + 51 Lys-tRNA(Lys) + 13 Met-tRNA(Met) + 26 Phe-tRNA(Phe) + 26 Pro-tRNA(Pro) + 39 Ser-tRNA(Ser) + 24 Thr-tRNA(Thr) + 5 Trp-tRNA(Trp) + 20 Tyr-tRNA(Tyr) + 18 Val-tRNA(Val) -> 2150 H+ + 2150 phosphate + 1075 ADP + 1075 GDP + 27 tRNA(Ala) + 29 tRNA(Arg) + 26 tRNA(Asn) + 28 tRNA(Asp) + 11 tRNA(Cys) + 15 tRNA(Gln) + 35 tRNA(Glu) + 28 tRNA(Gly) + 16 tRNA(His) + 35 tRNA(Ile) + 65 tRNA(Leu) + 51 tRNA(Lys) + 13 tRNA(Met) + 26 tRNA(Phe) + 26 tRNA(Pro) + 39 tRNA(Ser) + 24 tRNA(Thr) + 5 tRNA(Trp) + 20 tRNA(Tyr) + 18 tRNA(Val) + YOL033W_peptide in the cytoplasm. r_YOL033W_peptide_translation, no gene assigned.
- 1970 H2O + 985 ATP + 985 GTP + 25 Ala-tRNA(Ala) + 18 Arg-tRNA(Arg) + 29 Asn-tRNA(Asn) + 30 Asp-tRNA(Asp) + 3 Cys-tRNA(Cys) + 22 Gln-tRNA(Gln) + 37 Glu-tRNA(Glu) + 26 Gly-tRNA(Gly) + 4 His-tRNA(His) + 31 Ile-tRNA(Ile) + 53 Leu-tRNA(Leu) + 42 Lys-tRNA(Lys) + 6 Met-tRNA(Met) + 22 Phe-tRNA(Phe) + 21 Pro-tRNA(Pro) + 42 Ser-tRNA(Ser) + 26 Thr-tRNA(Thr) + 4 Trp-tRNA(Trp) + 25 Tyr-tRNA(Tyr) + 26 Val-tRNA(Val) -> 1970 H+ + 1970 phosphate + 985 ADP + 985 GDP + 25 tRNA(Ala) + 18 tRNA(Arg) + 29 tRNA(Asn) + 30 tRNA(Asp) + 3 tRNA(Cys) + 22 tRNA(Gln) + 37 tRNA(Glu) + 26 tRNA(Gly) + 4 tRNA(His) + 31 tRNA(Ile) + 53 tRNA(Leu) + 42 tRNA(Lys) + 6 tRNA(Met) + 22 tRNA(Phe) + 21 tRNA(Pro) + 42 tRNA(Ser) + 26 tRNA(Thr) + 4 tRNA(Trp) + 25 tRNA(Tyr) + 26 tRNA(Val) + YOL049W_peptide in the cytoplasm. r_YOL049W_peptide_translation, no gene assigned.
- 1590 H2O + 795 ATP + 795 GTP + 15 Ala-tRNA(Ala) + 9 Arg-tRNA(Arg) + 20 Asn-tRNA(Asn) + 28 Asp-tRNA(Asp) + 8 Cys-tRNA(Cys) + 14 Gln-tRNA(Gln) + 30 Glu-tRNA(Glu) + 14 Gly-tRNA(Gly) + 12 His-tRNA(His) + 19 Ile-tRNA(Ile) + 40 Leu-tRNA(Leu) + 35 Lys-tRNA(Lys) + 10 Met-tRNA(Met) + 28 Phe-tRNA(Phe) + 13 Pro-tRNA(Pro) + 28 Ser-tRNA(Ser) + 31 Thr-tRNA(Thr) + 6 Trp-tRNA(Trp) + 19 Tyr-tRNA(Tyr) + 18 Val-tRNA(Val) -> 1590 H+ + 1590 phosphate + 795 ADP + 795 GDP + 15 tRNA(Ala) + 9 tRNA(Arg) + 20 tRNA(Asn) + 28 tRNA(Asp) + 8 tRNA(Cys) + 14 tRNA(Gln) + 30 tRNA(Glu) + 14 tRNA(Gly) + 12 tRNA(His) + 19 tRNA(Ile) + 40 tRNA(Leu) + 35 tRNA(Lys) + 10 tRNA(Met) + 28 tRNA(Phe) + 13 tRNA(Pro) + 28 tRNA(Ser) + 31 tRNA(Thr) + 6 tRNA(Trp) + 19 tRNA(Tyr) + 18 tRNA(Val) + YOL052C_peptide in the cytoplasm. r_YOL052C_peptide_translation, no gene assigned.
- 2210 H2O + 1105 ATP + 1105 GTP + 43 Ala-tRNA(Ala) + 14 Arg-tRNA(Arg) + 25 Asn-tRNA(Asn) + 25 Asp-tRNA(Asp) + 14 Cys-tRNA(Cys) + 14 Gln-tRNA(Gln) + 44 Glu-tRNA(Glu) + 36 Gly-tRNA(Gly) + 13 His-tRNA(His) + 35 Ile-tRNA(Ile) + 48 Leu-tRNA(Leu) + 45 Lys-tRNA(Lys) + 11 Met-tRNA(Met) + 17 Phe-tRNA(Phe) + 28 Pro-tRNA(Pro) + 26 Ser-tRNA(Ser) + 39 Thr-tRNA(Thr) + 6 Trp-tRNA(Trp) + 26 Tyr-tRNA(Tyr) + 43 Val-tRNA(Val) -> 2210 H+ + 2210 phosphate + 1105 ADP + 1105 GDP + 43 tRNA(Ala) + 14 tRNA(Arg) + 25 tRNA(Asn) + 25 tRNA(Asp) + 14 tRNA(Cys) + 14 tRNA(Gln) + 44 tRNA(Glu) + 36 tRNA(Gly) + 13 tRNA(His) + 35 tRNA(Ile) + 48 tRNA(Leu) + 45 tRNA(Lys) + 11 tRNA(Met) + 17 tRNA(Phe) + 28 tRNA(Pro) + 26 tRNA(Ser) + 39 tRNA(Thr) + 6 tRNA(Trp) + 26 tRNA(Tyr) + 43 tRNA(Val) + YOL055C_peptide in the cytoplasm. r_YOL055C_peptide_translation, no gene assigned.
- 1686 H2O + 843 ATP + 843 GTP + 32 Ala-tRNA(Ala) + 20 Arg-tRNA(Arg) + 13 Asn-tRNA(Asn) + 32 Asp-tRNA(Asp) + 9 Cys-tRNA(Cys) + 16 Gln-tRNA(Gln) + 27 Glu-tRNA(Glu) + 27 Gly-tRNA(Gly) + 3 His-tRNA(His) + 24 Ile-tRNA(Ile) + 37 Leu-tRNA(Leu) + 33 Lys-tRNA(Lys) + 8 Met-tRNA(Met) + 17 Phe-tRNA(Phe) + 21 Pro-tRNA(Pro) + 22 Ser-tRNA(Ser) + 27 Thr-tRNA(Thr) + 4 Trp-tRNA(Trp) + 17 Tyr-tRNA(Tyr) + 32 Val-tRNA(Val) -> 1686 H+ + 1686 phosphate + 843 ADP + 843 GDP + 32 tRNA(Ala) + 20 tRNA(Arg) + 13 tRNA(Asn) + 32 tRNA(Asp) + 9 tRNA(Cys) + 16 tRNA(Gln) + 27 tRNA(Glu) + 27 tRNA(Gly) + 3 tRNA(His) + 24 tRNA(Ile) + 37 tRNA(Leu) + 33 tRNA(Lys) + 8 tRNA(Met) + 17 tRNA(Phe) + 21 tRNA(Pro) + 22 tRNA(Ser) + 27 tRNA(Thr) + 4 tRNA(Trp) + 17 tRNA(Tyr) + 32 tRNA(Val) + YOL058W_peptide in the cytoplasm. r_YOL058W_peptide_translation, no gene assigned.
- 1766 H2O + 883 ATP + 883 GTP + 32 Ala-tRNA(Ala) + 21 Arg-tRNA(Arg) + 19 Asn-tRNA(Asn) + 21 Asp-tRNA(Asp) + 7 Cys-tRNA(Cys) + 18 Gln-tRNA(Gln) + 30 Glu-tRNA(Glu) + 29 Gly-tRNA(Gly) + 21 His-tRNA(His) + 31 Ile-tRNA(Ile) + 44 Leu-tRNA(Leu) + 26 Lys-tRNA(Lys) + 9 Met-tRNA(Met) + 16 Phe-tRNA(Phe) + 17 Pro-tRNA(Pro) + 23 Ser-tRNA(Ser) + 25 Thr-tRNA(Thr) + 5 Trp-tRNA(Trp) + 13 Tyr-tRNA(Tyr) + 34 Val-tRNA(Val) -> 1766 H+ + 1766 phosphate + 883 ADP + 883 GDP + 32 tRNA(Ala) + 21 tRNA(Arg) + 19 tRNA(Asn) + 21 tRNA(Asp) + 7 tRNA(Cys) + 18 tRNA(Gln) + 30 tRNA(Glu) + 29 tRNA(Gly) + 21 tRNA(His) + 31 tRNA(Ile) + 44 tRNA(Leu) + 26 tRNA(Lys) + 9 tRNA(Met) + 16 tRNA(Phe) + 17 tRNA(Pro) + 23 tRNA(Ser) + 25 tRNA(Thr) + 5 tRNA(Trp) + 13 tRNA(Tyr) + 34 tRNA(Val) + YOL059W_peptide in the cytoplasm. r_YOL059W_peptide_translation, no gene assigned.
- 1990 H2O + 995 ATP + 995 GTP + 37 Ala-tRNA(Ala) + 20 Arg-tRNA(Arg) + 23 Asn-tRNA(Asn) + 29 Asp-tRNA(Asp) + 7 Cys-tRNA(Cys) + 21 Gln-tRNA(Gln) + 18 Glu-tRNA(Glu) + 32 Gly-tRNA(Gly) + 11 His-tRNA(His) + 40 Ile-tRNA(Ile) + 41 Leu-tRNA(Leu) + 26 Lys-tRNA(Lys) + 11 Met-tRNA(Met) + 14 Phe-tRNA(Phe) + 27 Pro-tRNA(Pro) + 57 Ser-tRNA(Ser) + 37 Thr-tRNA(Thr) + 2 Trp-tRNA(Trp) + 12 Tyr-tRNA(Tyr) + 32 Val-tRNA(Val) -> 1990 H+ + 1990 phosphate + 995 ADP + 995 GDP + 37 tRNA(Ala) + 20 tRNA(Arg) + 23 tRNA(Asn) + 29 tRNA(Asp) + 7 tRNA(Cys) + 21 tRNA(Gln) + 18 tRNA(Glu) + 32 tRNA(Gly) + 11 tRNA(His) + 40 tRNA(Ile) + 41 tRNA(Leu) + 26 tRNA(Lys) + 11 tRNA(Met) + 14 tRNA(Phe) + 27 tRNA(Pro) + 57 tRNA(Ser) + 37 tRNA(Thr) + 2 tRNA(Trp) + 12 tRNA(Tyr) + 32 tRNA(Val) + YOL061W_peptide in the cytoplasm. r_YOL061W_peptide_translation, no gene assigned.
- 1434 H2O + 717 ATP + 717 GTP + 26 Ala-tRNA(Ala) + 14 Arg-tRNA(Arg) + 16 Asn-tRNA(Asn) + 28 Asp-tRNA(Asp) + 6 Cys-tRNA(Cys) + 12 Gln-tRNA(Gln) + 19 Glu-tRNA(Glu) + 29 Gly-tRNA(Gly) + 11 His-tRNA(His) + 25 Ile-tRNA(Ile) + 35 Leu-tRNA(Leu) + 25 Lys-tRNA(Lys) + 4 Met-tRNA(Met) + 13 Phe-tRNA(Phe) + 9 Pro-tRNA(Pro) + 30 Ser-tRNA(Ser) + 18 Thr-tRNA(Thr) + 3 Trp-tRNA(Trp) + 10 Tyr-tRNA(Tyr) + 25 Val-tRNA(Val) -> 1434 H+ + 1434 phosphate + 717 ADP + 717 GDP + 26 tRNA(Ala) + 14 tRNA(Arg) + 16 tRNA(Asn) + 28 tRNA(Asp) + 6 tRNA(Cys) + 12 tRNA(Gln) + 19 tRNA(Glu) + 29 tRNA(Gly) + 11 tRNA(His) + 25 tRNA(Ile) + 35 tRNA(Leu) + 25 tRNA(Lys) + 4 tRNA(Met) + 13 tRNA(Phe) + 9 tRNA(Pro) + 30 tRNA(Ser) + 18 tRNA(Thr) + 3 tRNA(Trp) + 10 tRNA(Tyr) + 25 tRNA(Val) + YOL064C_peptide in the cytoplasm. r_YOL064C_peptide_translation, no gene assigned.
- 1542 H2O + 771 ATP + 771 GTP + 13 Ala-tRNA(Ala) + 17 Arg-tRNA(Arg) + 27 Asn-tRNA(Asn) + 18 Asp-tRNA(Asp) + 9 Cys-tRNA(Cys) + 13 Gln-tRNA(Gln) + 22 Glu-tRNA(Glu) + 25 Gly-tRNA(Gly) + 8 His-tRNA(His) + 22 Ile-tRNA(Ile) + 45 Leu-tRNA(Leu) + 24 Lys-tRNA(Lys) + 4 Met-tRNA(Met) + 18 Phe-tRNA(Phe) + 16 Pro-tRNA(Pro) + 26 Ser-tRNA(Ser) + 28 Thr-tRNA(Thr) + 8 Trp-tRNA(Trp) + 17 Tyr-tRNA(Tyr) + 25 Val-tRNA(Val) -> 1542 H+ + 1542 phosphate + 771 ADP + 771 GDP + 13 tRNA(Ala) + 17 tRNA(Arg) + 27 tRNA(Asn) + 18 tRNA(Asp) + 9 tRNA(Cys) + 13 tRNA(Gln) + 22 tRNA(Glu) + 25 tRNA(Gly) + 8 tRNA(His) + 22 tRNA(Ile) + 45 tRNA(Leu) + 24 tRNA(Lys) + 4 tRNA(Met) + 18 tRNA(Phe) + 16 tRNA(Pro) + 26 tRNA(Ser) + 28 tRNA(Thr) + 8 tRNA(Trp) + 17 tRNA(Tyr) + 25 tRNA(Val) + YOL065C_peptide in the cytoplasm. r_YOL065C_peptide_translation, no gene assigned.
- 2370 H2O + 1185 ATP + 1185 GTP + 31 Ala-tRNA(Ala) + 34 Arg-tRNA(Arg) + 32 Asn-tRNA(Asn) + 40 Asp-tRNA(Asp) + 13 Cys-tRNA(Cys) + 15 Gln-tRNA(Gln) + 45 Glu-tRNA(Glu) + 37 Gly-tRNA(Gly) + 18 His-tRNA(His) + 32 Ile-tRNA(Ile) + 42 Leu-tRNA(Leu) + 42 Lys-tRNA(Lys) + 13 Met-tRNA(Met) + 20 Phe-tRNA(Phe) + 37 Pro-tRNA(Pro) + 32 Ser-tRNA(Ser) + 39 Thr-tRNA(Thr) + 6 Trp-tRNA(Trp) + 24 Tyr-tRNA(Tyr) + 40 Val-tRNA(Val) -> 2370 H+ + 2370 phosphate + 1185 ADP + 1185 GDP + 31 tRNA(Ala) + 34 tRNA(Arg) + 32 tRNA(Asn) + 40 tRNA(Asp) + 13 tRNA(Cys) + 15 tRNA(Gln) + 45 tRNA(Glu) + 37 tRNA(Gly) + 18 tRNA(His) + 32 tRNA(Ile) + 42 tRNA(Leu) + 42 tRNA(Lys) + 13 tRNA(Met) + 20 tRNA(Phe) + 37 tRNA(Pro) + 32 tRNA(Ser) + 39 tRNA(Thr) + 6 tRNA(Trp) + 24 tRNA(Tyr) + 40 tRNA(Val) + YOL066C_peptide in the cytoplasm. r_YOL066C_peptide_translation, no gene assigned.
- 2018 H2O + 1009 ATP + 1009 GTP + 21 Ala-tRNA(Ala) + 18 Arg-tRNA(Arg) + 31 Asn-tRNA(Asn) + 33 Asp-tRNA(Asp) + 11 Cys-tRNA(Cys) + 18 Gln-tRNA(Gln) + 25 Glu-tRNA(Glu) + 20 Gly-tRNA(Gly) + 14 His-tRNA(His) + 38 Ile-tRNA(Ile) + 56 Leu-tRNA(Leu) + 48 Lys-tRNA(Lys) + 15 Met-tRNA(Met) + 27 Phe-tRNA(Phe) + 25 Pro-tRNA(Pro) + 30 Ser-tRNA(Ser) + 27 Thr-tRNA(Thr) + 3 Trp-tRNA(Trp) + 16 Tyr-tRNA(Tyr) + 28 Val-tRNA(Val) -> 2018 H+ + 2018 phosphate + 1009 ADP + 1009 GDP + 21 tRNA(Ala) + 18 tRNA(Arg) + 31 tRNA(Asn) + 33 tRNA(Asp) + 11 tRNA(Cys) + 18 tRNA(Gln) + 25 tRNA(Glu) + 20 tRNA(Gly) + 14 tRNA(His) + 38 tRNA(Ile) + 56 tRNA(Leu) + 48 tRNA(Lys) + 15 tRNA(Met) + 27 tRNA(Phe) + 25 tRNA(Pro) + 30 tRNA(Ser) + 27 tRNA(Thr) + 3 tRNA(Trp) + 16 tRNA(Tyr) + 28 tRNA(Val) + YOL068C_peptide in the cytoplasm. r_YOL068C_peptide_translation, no gene assigned.
- 5182 H2O + 2591 ATP + 2591 GTP + 76 Ala-tRNA(Ala) + 55 Arg-tRNA(Arg) + 64 Asn-tRNA(Asn) + 60 Asp-tRNA(Asp) + 27 Cys-tRNA(Cys) + 42 Gln-tRNA(Gln) + 69 Glu-tRNA(Glu) + 80 Gly-tRNA(Gly) + 23 His-tRNA(His) + 95 Ile-tRNA(Ile) + 143 Leu-tRNA(Leu) + 69 Lys-tRNA(Lys) + 37 Met-tRNA(Met) + 75 Phe-tRNA(Phe) + 43 Pro-tRNA(Pro) + 110 Ser-tRNA(Ser) + 86 Thr-tRNA(Thr) + 11 Trp-tRNA(Trp) + 49 Tyr-tRNA(Tyr) + 81 Val-tRNA(Val) -> 5182 H+ + 5182 phosphate + 2591 ADP + 2591 GDP + 76 tRNA(Ala) + 55 tRNA(Arg) + 64 tRNA(Asn) + 60 tRNA(Asp) + 27 tRNA(Cys) + 42 tRNA(Gln) + 69 tRNA(Glu) + 80 tRNA(Gly) + 23 tRNA(His) + 95 tRNA(Ile) + 143 tRNA(Leu) + 69 tRNA(Lys) + 37 tRNA(Met) + 75 tRNA(Phe) + 43 tRNA(Pro) + 110 tRNA(Ser) + 86 tRNA(Thr) + 11 tRNA(Trp) + 49 tRNA(Tyr) + 81 tRNA(Val) + YOL075C_peptide in the cytoplasm. r_YOL075C_peptide_translation, no gene assigned.
- 278 H2O + 139 ATP + 139 GTP + 6 Ala-tRNA(Ala) + 3 Asn-tRNA(Asn) + 4 Asp-tRNA(Asp) + 2 Gln-tRNA(Gln) + 4 Glu-tRNA(Glu) + 5 Gly-tRNA(Gly) + 3 His-tRNA(His) + 4 Ile-tRNA(Ile) + 7 Leu-tRNA(Leu) + 10 Lys-tRNA(Lys) + 3 Met-tRNA(Met) + 3 Phe-tRNA(Phe) + 5 Pro-tRNA(Pro) + 2 Ser-tRNA(Ser) + 3 Thr-tRNA(Thr) + 2 Tyr-tRNA(Tyr) + 3 Val-tRNA(Val) -> 278 H+ + 278 phosphate + 139 ADP + 139 GDP + 6 tRNA(Ala) + 3 tRNA(Asn) + 4 tRNA(Asp) + 2 tRNA(Gln) + 4 tRNA(Glu) + 5 tRNA(Gly) + 3 tRNA(His) + 4 tRNA(Ile) + 7 tRNA(Leu) + 10 tRNA(Lys) + 3 tRNA(Met) + 3 tRNA(Phe) + 5 tRNA(Pro) + 2 tRNA(Ser) + 3 tRNA(Thr) + 2 tRNA(Tyr) + 3 tRNA(Val) + YOL077W_A_peptide in the cytoplasm. r_YOL077W_A_peptide_translation, no gene assigned.
- 1398 H2O + 699 ATP + 699 GTP + 35 Ala-tRNA(Ala) + 8 Arg-tRNA(Arg) + 11 Asn-tRNA(Asn) + 16 Asp-tRNA(Asp) + 8 Cys-tRNA(Cys) + 9 Gln-tRNA(Gln) + 20 Glu-tRNA(Glu) + 44 Gly-tRNA(Gly) + 10 His-tRNA(His) + 21 Ile-tRNA(Ile) + 24 Leu-tRNA(Leu) + 24 Lys-tRNA(Lys) + 8 Met-tRNA(Met) + 8 Phe-tRNA(Phe) + 13 Pro-tRNA(Pro) + 21 Ser-tRNA(Ser) + 14 Thr-tRNA(Thr) + 5 Trp-tRNA(Trp) + 14 Tyr-tRNA(Tyr) + 36 Val-tRNA(Val) -> 1398 H+ + 1398 phosphate + 699 ADP + 699 GDP + 35 tRNA(Ala) + 8 tRNA(Arg) + 11 tRNA(Asn) + 16 tRNA(Asp) + 8 tRNA(Cys) + 9 tRNA(Gln) + 20 tRNA(Glu) + 44 tRNA(Gly) + 10 tRNA(His) + 21 tRNA(Ile) + 24 tRNA(Leu) + 24 tRNA(Lys) + 8 tRNA(Met) + 8 tRNA(Phe) + 13 tRNA(Pro) + 21 tRNA(Ser) + 14 tRNA(Thr) + 5 tRNA(Trp) + 14 tRNA(Tyr) + 36 tRNA(Val) + YOL086C_peptide in the cytoplasm. r_YOL086C_peptide_translation, no gene assigned.
- 1238 H2O + 619 ATP + 619 GTP + 14 Ala-tRNA(Ala) + 8 Arg-tRNA(Arg) + 21 Asn-tRNA(Asn) + 14 Asp-tRNA(Asp) + 5 Cys-tRNA(Cys) + 13 Gln-tRNA(Gln) + 12 Glu-tRNA(Glu) + 17 Gly-tRNA(Gly) + 3 His-tRNA(His) + 30 Ile-tRNA(Ile) + 38 Leu-tRNA(Leu) + 9 Lys-tRNA(Lys) + 9 Met-tRNA(Met) + 22 Phe-tRNA(Phe) + 16 Pro-tRNA(Pro) + 27 Ser-tRNA(Ser) + 8 Thr-tRNA(Thr) + 7 Trp-tRNA(Trp) + 12 Tyr-tRNA(Tyr) + 24 Val-tRNA(Val) -> 1238 H+ + 1238 phosphate + 619 ADP + 619 GDP + 14 tRNA(Ala) + 8 tRNA(Arg) + 21 tRNA(Asn) + 14 tRNA(Asp) + 5 tRNA(Cys) + 13 tRNA(Gln) + 12 tRNA(Glu) + 17 tRNA(Gly) + 3 tRNA(His) + 30 tRNA(Ile) + 38 tRNA(Leu) + 9 tRNA(Lys) + 9 tRNA(Met) + 22 tRNA(Phe) + 16 tRNA(Pro) + 27 tRNA(Ser) + 8 tRNA(Thr) + 7 tRNA(Trp) + 12 tRNA(Tyr) + 24 tRNA(Val) + YOL092W_peptide in the cytoplasm. r_YOL092W_peptide_translation, no gene assigned.
- 1254 H2O + 627 ATP + 627 GTP + 10 Ala-tRNA(Ala) + 18 Arg-tRNA(Arg) + 16 Asn-tRNA(Asn) + 19 Asp-tRNA(Asp) + 9 Cys-tRNA(Cys) + 15 Gln-tRNA(Gln) + 22 Glu-tRNA(Glu) + 16 Gly-tRNA(Gly) + 9 His-tRNA(His) + 22 Ile-tRNA(Ile) + 31 Leu-tRNA(Leu) + 21 Lys-tRNA(Lys) + 12 Met-tRNA(Met) + 14 Phe-tRNA(Phe) + 10 Pro-tRNA(Pro) + 18 Ser-tRNA(Ser) + 16 Thr-tRNA(Thr) + 7 Trp-tRNA(Trp) + 8 Tyr-tRNA(Tyr) + 20 Val-tRNA(Val) -> 1254 H+ + 1254 phosphate + 627 ADP + 627 GDP + 10 tRNA(Ala) + 18 tRNA(Arg) + 16 tRNA(Asn) + 19 tRNA(Asp) + 9 tRNA(Cys) + 15 tRNA(Gln) + 22 tRNA(Glu) + 16 tRNA(Gly) + 9 tRNA(His) + 22 tRNA(Ile) + 31 tRNA(Leu) + 21 tRNA(Lys) + 12 tRNA(Met) + 14 tRNA(Phe) + 10 tRNA(Pro) + 18 tRNA(Ser) + 16 tRNA(Thr) + 7 tRNA(Trp) + 8 tRNA(Tyr) + 20 tRNA(Val) + YOL096C_peptide in the cytoplasm. r_YOL096C_peptide_translation, no gene assigned.
- 1734 H2O + 867 ATP + 867 GTP + 22 Ala-tRNA(Ala) + 16 Arg-tRNA(Arg) + 11 Asn-tRNA(Asn) + 35 Asp-tRNA(Asp) + 6 Cys-tRNA(Cys) + 22 Gln-tRNA(Gln) + 28 Glu-tRNA(Glu) + 25 Gly-tRNA(Gly) + 9 His-tRNA(His) + 19 Ile-tRNA(Ile) + 33 Leu-tRNA(Leu) + 44 Lys-tRNA(Lys) + 9 Met-tRNA(Met) + 35 Phe-tRNA(Phe) + 21 Pro-tRNA(Pro) + 24 Ser-tRNA(Ser) + 27 Thr-tRNA(Thr) + 3 Trp-tRNA(Trp) + 12 Tyr-tRNA(Tyr) + 32 Val-tRNA(Val) -> 1734 H+ + 1734 phosphate + 867 ADP + 867 GDP + 22 tRNA(Ala) + 16 tRNA(Arg) + 11 tRNA(Asn) + 35 tRNA(Asp) + 6 tRNA(Cys) + 22 tRNA(Gln) + 28 tRNA(Glu) + 25 tRNA(Gly) + 9 tRNA(His) + 19 tRNA(Ile) + 33 tRNA(Leu) + 44 tRNA(Lys) + 9 tRNA(Met) + 35 tRNA(Phe) + 21 tRNA(Pro) + 24 tRNA(Ser) + 27 tRNA(Thr) + 3 tRNA(Trp) + 12 tRNA(Tyr) + 32 tRNA(Val) + YOL097C_peptide in the cytoplasm. r_YOL097C_peptide_translation, no gene assigned.
- 2442 H2O + 1221 ATP + 1221 GTP + 45 Ala-tRNA(Ala) + 20 Arg-tRNA(Arg) + 24 Asn-tRNA(Asn) + 22 Asp-tRNA(Asp) + 10 Cys-tRNA(Cys) + 23 Gln-tRNA(Gln) + 25 Glu-tRNA(Glu) + 52 Gly-tRNA(Gly) + 10 His-tRNA(His) + 57 Ile-tRNA(Ile) + 52 Leu-tRNA(Leu) + 32 Lys-tRNA(Lys) + 16 Met-tRNA(Met) + 42 Phe-tRNA(Phe) + 20 Pro-tRNA(Pro) + 55 Ser-tRNA(Ser) + 43 Thr-tRNA(Thr) + 9 Trp-tRNA(Trp) + 15 Tyr-tRNA(Tyr) + 38 Val-tRNA(Val) -> 2442 H+ + 2442 phosphate + 1221 ADP + 1221 GDP + 45 tRNA(Ala) + 20 tRNA(Arg) + 24 tRNA(Asn) + 22 tRNA(Asp) + 10 tRNA(Cys) + 23 tRNA(Gln) + 25 tRNA(Glu) + 52 tRNA(Gly) + 10 tRNA(His) + 57 tRNA(Ile) + 52 tRNA(Leu) + 32 tRNA(Lys) + 16 tRNA(Met) + 42 tRNA(Phe) + 20 tRNA(Pro) + 55 tRNA(Ser) + 43 tRNA(Thr) + 9 tRNA(Trp) + 15 tRNA(Tyr) + 38 tRNA(Val) + YOL103W_peptide in the cytoplasm. r_YOL103W_peptide_translation, no gene assigned.
- 2306 H2O + 1153 ATP + 1153 GTP + 50 Ala-tRNA(Ala) + 21 Arg-tRNA(Arg) + 25 Asn-tRNA(Asn) + 22 Asp-tRNA(Asp) + 15 Cys-tRNA(Cys) + 15 Gln-tRNA(Gln) + 30 Glu-tRNA(Glu) + 31 Gly-tRNA(Gly) + 11 His-tRNA(His) + 55 Ile-tRNA(Ile) + 55 Leu-tRNA(Leu) + 26 Lys-tRNA(Lys) + 16 Met-tRNA(Met) + 28 Phe-tRNA(Phe) + 19 Pro-tRNA(Pro) + 50 Ser-tRNA(Ser) + 29 Thr-tRNA(Thr) + 6 Trp-tRNA(Trp) + 18 Tyr-tRNA(Tyr) + 54 Val-tRNA(Val) -> 2306 H+ + 2306 phosphate + 1153 ADP + 1153 GDP + 50 tRNA(Ala) + 21 tRNA(Arg) + 25 tRNA(Asn) + 22 tRNA(Asp) + 15 tRNA(Cys) + 15 tRNA(Gln) + 30 tRNA(Glu) + 31 tRNA(Gly) + 11 tRNA(His) + 55 tRNA(Ile) + 55 tRNA(Leu) + 26 tRNA(Lys) + 16 tRNA(Met) + 28 tRNA(Phe) + 19 tRNA(Pro) + 50 tRNA(Ser) + 29 tRNA(Thr) + 6 tRNA(Trp) + 18 tRNA(Tyr) + 54 tRNA(Val) + YOL122C_peptide in the cytoplasm. r_YOL122C_peptide_translation, no gene assigned.
- 1514 H2O + 757 ATP + 757 GTP + 24 Ala-tRNA(Ala) + 14 Arg-tRNA(Arg) + 24 Asn-tRNA(Asn) + 20 Asp-tRNA(Asp) + 5 Cys-tRNA(Cys) + 16 Gln-tRNA(Gln) + 14 Glu-tRNA(Glu) + 28 Gly-tRNA(Gly) + 11 His-tRNA(His) + 33 Ile-tRNA(Ile) + 38 Leu-tRNA(Leu) + 17 Lys-tRNA(Lys) + 10 Met-tRNA(Met) + 9 Phe-tRNA(Phe) + 20 Pro-tRNA(Pro) + 37 Ser-tRNA(Ser) + 14 Thr-tRNA(Thr) + 10 Tyr-tRNA(Tyr) + 34 Val-tRNA(Val) -> 1514 H+ + 1514 phosphate + 757 ADP + 757 GDP + 24 tRNA(Ala) + 14 tRNA(Arg) + 24 tRNA(Asn) + 20 tRNA(Asp) + 5 tRNA(Cys) + 16 tRNA(Gln) + 14 tRNA(Glu) + 28 tRNA(Gly) + 11 tRNA(His) + 33 tRNA(Ile) + 38 tRNA(Leu) + 17 tRNA(Lys) + 10 tRNA(Met) + 9 tRNA(Phe) + 20 tRNA(Pro) + 37 tRNA(Ser) + 14 tRNA(Thr) + 10 tRNA(Tyr) + 34 tRNA(Val) + YOL126C_peptide in the cytoplasm. r_YOL126C_peptide_translation, no gene assigned.
- 3442 H2O + 1721 ATP + 1721 GTP + 56 Ala-tRNA(Ala) + 46 Arg-tRNA(Arg) + 47 Asn-tRNA(Asn) + 50 Asp-tRNA(Asp) + 11 Cys-tRNA(Cys) + 33 Gln-tRNA(Gln) + 56 Glu-tRNA(Glu) + 37 Gly-tRNA(Gly) + 25 His-tRNA(His) + 43 Ile-tRNA(Ile) + 60 Leu-tRNA(Leu) + 50 Lys-tRNA(Lys) + 23 Met-tRNA(Met) + 34 Phe-tRNA(Phe) + 46 Pro-tRNA(Pro) + 110 Ser-tRNA(Ser) + 53 Thr-tRNA(Thr) + 7 Trp-tRNA(Trp) + 24 Tyr-tRNA(Tyr) + 49 Val-tRNA(Val) -> 3442 H+ + 3442 phosphate + 1721 ADP + 1721 GDP + 56 tRNA(Ala) + 46 tRNA(Arg) + 47 tRNA(Asn) + 50 tRNA(Asp) + 11 tRNA(Cys) + 33 tRNA(Gln) + 56 tRNA(Glu) + 37 tRNA(Gly) + 25 tRNA(His) + 43 tRNA(Ile) + 60 tRNA(Leu) + 50 tRNA(Lys) + 23 tRNA(Met) + 34 tRNA(Phe) + 46 tRNA(Pro) + 110 tRNA(Ser) + 53 tRNA(Thr) + 7 tRNA(Trp) + 24 tRNA(Tyr) + 49 tRNA(Val) + YOL130W_peptide in the cytoplasm. r_YOL130W_peptide_translation, no gene assigned.
- 1594 H2O + 797 ATP + 797 GTP + 13 Ala-tRNA(Ala) + 14 Arg-tRNA(Arg) + 36 Asn-tRNA(Asn) + 26 Asp-tRNA(Asp) + 8 Cys-tRNA(Cys) + 12 Gln-tRNA(Gln) + 23 Glu-tRNA(Glu) + 14 Gly-tRNA(Gly) + 12 His-tRNA(His) + 29 Ile-tRNA(Ile) + 36 Leu-tRNA(Leu) + 22 Lys-tRNA(Lys) + 5 Met-tRNA(Met) + 32 Phe-tRNA(Phe) + 13 Pro-tRNA(Pro) + 48 Ser-tRNA(Ser) + 24 Thr-tRNA(Thr) + 15 Tyr-tRNA(Tyr) + 16 Val-tRNA(Val) -> 1594 H+ + 1594 phosphate + 797 ADP + 797 GDP + 13 tRNA(Ala) + 14 tRNA(Arg) + 36 tRNA(Asn) + 26 tRNA(Asp) + 8 tRNA(Cys) + 12 tRNA(Gln) + 23 tRNA(Glu) + 14 tRNA(Gly) + 12 tRNA(His) + 29 tRNA(Ile) + 36 tRNA(Leu) + 22 tRNA(Lys) + 5 tRNA(Met) + 32 tRNA(Phe) + 13 tRNA(Pro) + 48 tRNA(Ser) + 24 tRNA(Thr) + 15 tRNA(Tyr) + 16 tRNA(Val) + YOL136C_peptide in the cytoplasm. r_YOL136C_peptide_translation, no gene assigned.
- 1698 H2O + 849 ATP + 849 GTP + 36 Ala-tRNA(Ala) + 15 Arg-tRNA(Arg) + 20 Asn-tRNA(Asn) + 19 Asp-tRNA(Asp) + 6 Cys-tRNA(Cys) + 13 Gln-tRNA(Gln) + 33 Glu-tRNA(Glu) + 32 Gly-tRNA(Gly) + 12 His-tRNA(His) + 30 Ile-tRNA(Ile) + 37 Leu-tRNA(Leu) + 37 Lys-tRNA(Lys) + 7 Met-tRNA(Met) + 19 Phe-tRNA(Phe) + 15 Pro-tRNA(Pro) + 25 Ser-tRNA(Ser) + 26 Thr-tRNA(Thr) + 2 Trp-tRNA(Trp) + 12 Tyr-tRNA(Tyr) + 28 Val-tRNA(Val) -> 1698 H+ + 1698 phosphate + 849 ADP + 849 GDP + 36 tRNA(Ala) + 15 tRNA(Arg) + 20 tRNA(Asn) + 19 tRNA(Asp) + 6 tRNA(Cys) + 13 tRNA(Gln) + 33 tRNA(Glu) + 32 tRNA(Gly) + 12 tRNA(His) + 30 tRNA(Ile) + 37 tRNA(Leu) + 37 tRNA(Lys) + 7 tRNA(Met) + 19 tRNA(Phe) + 15 tRNA(Pro) + 25 tRNA(Ser) + 26 tRNA(Thr) + 2 tRNA(Trp) + 12 tRNA(Tyr) + 28 tRNA(Val) + YOL140W_peptide in the cytoplasm. r_YOL140W_peptide_translation, no gene assigned.
- 682 H2O + 341 ATP + 341 GTP + 16 Ala-tRNA(Ala) + 7 Arg-tRNA(Arg) + 6 Asn-tRNA(Asn) + 9 Asp-tRNA(Asp) + Cys-tRNA(Cys) + 4 Gln-tRNA(Gln) + 12 Glu-tRNA(Glu) + 16 Gly-tRNA(Gly) + 6 His-tRNA(His) + 15 Ile-tRNA(Ile) + 12 Leu-tRNA(Leu) + 11 Lys-tRNA(Lys) + 9 Met-tRNA(Met) + 5 Phe-tRNA(Phe) + 6 Pro-tRNA(Pro) + 7 Ser-tRNA(Ser) + 7 Thr-tRNA(Thr) + 3 Trp-tRNA(Trp) + 3 Tyr-tRNA(Tyr) + 15 Val-tRNA(Val) -> 682 H+ + 682 phosphate + 341 ADP + 341 GDP + 16 tRNA(Ala) + 7 tRNA(Arg) + 6 tRNA(Asn) + 9 tRNA(Asp) + tRNA(Cys) + 4 tRNA(Gln) + 12 tRNA(Glu) + 16 tRNA(Gly) + 6 tRNA(His) + 15 tRNA(Ile) + 12 tRNA(Leu) + 11 tRNA(Lys) + 9 tRNA(Met) + 5 tRNA(Phe) + 6 tRNA(Pro) + 7 tRNA(Ser) + 7 tRNA(Thr) + 3 tRNA(Trp) + 3 tRNA(Tyr) + 15 tRNA(Val) + YOL143C_peptide in the cytoplasm. r_YOL143C_peptide_translation, no gene assigned.
- 1374 H2O + 687 ATP + 687 GTP + 26 Ala-tRNA(Ala) + 10 Arg-tRNA(Arg) + 18 Asn-tRNA(Asn) + 25 Asp-tRNA(Asp) + 4 Cys-tRNA(Cys) + 9 Gln-tRNA(Gln) + 24 Glu-tRNA(Glu) + 19 Gly-tRNA(Gly) + 9 His-tRNA(His) + 19 Ile-tRNA(Ile) + 29 Leu-tRNA(Leu) + 32 Lys-tRNA(Lys) + 7 Met-tRNA(Met) + 22 Phe-tRNA(Phe) + 13 Pro-tRNA(Pro) + 25 Ser-tRNA(Ser) + 15 Thr-tRNA(Thr) + 3 Trp-tRNA(Trp) + 6 Tyr-tRNA(Tyr) + 28 Val-tRNA(Val) -> 1374 H+ + 1374 phosphate + 687 ADP + 687 GDP + 26 tRNA(Ala) + 10 tRNA(Arg) + 18 tRNA(Asn) + 25 tRNA(Asp) + 4 tRNA(Cys) + 9 tRNA(Gln) + 24 tRNA(Glu) + 19 tRNA(Gly) + 9 tRNA(His) + 19 tRNA(Ile) + 29 tRNA(Leu) + 32 tRNA(Lys) + 7 tRNA(Met) + 22 tRNA(Phe) + 13 tRNA(Pro) + 25 tRNA(Ser) + 15 tRNA(Thr) + 3 tRNA(Trp) + 6 tRNA(Tyr) + 28 tRNA(Val) + YOL151W_peptide in the cytoplasm. r_YOL151W_peptide_translation, no gene assigned.
- 2486 H2O + 1243 ATP + 1243 GTP + 29 Ala-tRNA(Ala) + 30 Arg-tRNA(Arg) + 23 Asn-tRNA(Asn) + 25 Asp-tRNA(Asp) + 13 Cys-tRNA(Cys) + 18 Gln-tRNA(Gln) + 27 Glu-tRNA(Glu) + 38 Gly-tRNA(Gly) + 16 His-tRNA(His) + 56 Ile-tRNA(Ile) + 59 Leu-tRNA(Leu) + 33 Lys-tRNA(Lys) + 14 Met-tRNA(Met) + 40 Phe-tRNA(Phe) + 29 Pro-tRNA(Pro) + 54 Ser-tRNA(Ser) + 28 Thr-tRNA(Thr) + 11 Trp-tRNA(Trp) + 34 Tyr-tRNA(Tyr) + 44 Val-tRNA(Val) -> 2486 H+ + 2486 phosphate + 1243 ADP + 1243 GDP + 29 tRNA(Ala) + 30 tRNA(Arg) + 23 tRNA(Asn) + 25 tRNA(Asp) + 13 tRNA(Cys) + 18 tRNA(Gln) + 27 tRNA(Glu) + 38 tRNA(Gly) + 16 tRNA(His) + 56 tRNA(Ile) + 59 tRNA(Leu) + 33 tRNA(Lys) + 14 tRNA(Met) + 40 tRNA(Phe) + 29 tRNA(Pro) + 54 tRNA(Ser) + 28 tRNA(Thr) + 11 tRNA(Trp) + 34 tRNA(Tyr) + 44 tRNA(Val) + YOL152W_peptide in the cytoplasm. r_YOL152W_peptide_translation, no gene assigned.
- 2274 H2O + 1137 ATP + 1137 GTP + 38 Ala-tRNA(Ala) + 20 Arg-tRNA(Arg) + 24 Asn-tRNA(Asn) + 19 Asp-tRNA(Asp) + 10 Cys-tRNA(Cys) + 15 Gln-tRNA(Gln) + 19 Glu-tRNA(Glu) + 54 Gly-tRNA(Gly) + 5 His-tRNA(His) + 46 Ile-tRNA(Ile) + 45 Leu-tRNA(Leu) + 25 Lys-tRNA(Lys) + 19 Met-tRNA(Met) + 42 Phe-tRNA(Phe) + 18 Pro-tRNA(Pro) + 47 Ser-tRNA(Ser) + 40 Thr-tRNA(Thr) + 13 Trp-tRNA(Trp) + 25 Tyr-tRNA(Tyr) + 44 Val-tRNA(Val) -> 2274 H+ + 2274 phosphate + 1137 ADP + 1137 GDP + 38 tRNA(Ala) + 20 tRNA(Arg) + 24 tRNA(Asn) + 19 tRNA(Asp) + 10 tRNA(Cys) + 15 tRNA(Gln) + 19 tRNA(Glu) + 54 tRNA(Gly) + 5 tRNA(His) + 46 tRNA(Ile) + 45 tRNA(Leu) + 25 tRNA(Lys) + 19 tRNA(Met) + 42 tRNA(Phe) + 18 tRNA(Pro) + 47 tRNA(Ser) + 40 tRNA(Thr) + 13 tRNA(Trp) + 25 tRNA(Tyr) + 44 tRNA(Val) + YOL156W_peptide in the cytoplasm. r_YOL156W_peptide_translation, no gene assigned.
- 2362 H2O + 1181 ATP + 1181 GTP + 30 Ala-tRNA(Ala) + 29 Arg-tRNA(Arg) + 36 Asn-tRNA(Asn) + 42 Asp-tRNA(Asp) + 5 Cys-tRNA(Cys) + 12 Gln-tRNA(Gln) + 50 Glu-tRNA(Glu) + 33 Gly-tRNA(Gly) + 14 His-tRNA(His) + 34 Ile-tRNA(Ile) + 37 Leu-tRNA(Leu) + 44 Lys-tRNA(Lys) + 11 Met-tRNA(Met) + 36 Phe-tRNA(Phe) + 31 Pro-tRNA(Pro) + 50 Ser-tRNA(Ser) + 28 Thr-tRNA(Thr) + 20 Trp-tRNA(Trp) + 27 Tyr-tRNA(Tyr) + 21 Val-tRNA(Val) -> 2362 H+ + 2362 phosphate + 1181 ADP + 1181 GDP + 30 tRNA(Ala) + 29 tRNA(Arg) + 36 tRNA(Asn) + 42 tRNA(Asp) + 5 tRNA(Cys) + 12 tRNA(Gln) + 50 tRNA(Glu) + 33 tRNA(Gly) + 14 tRNA(His) + 34 tRNA(Ile) + 37 tRNA(Leu) + 44 tRNA(Lys) + 11 tRNA(Met) + 36 tRNA(Phe) + 31 tRNA(Pro) + 50 tRNA(Ser) + 28 tRNA(Thr) + 20 tRNA(Trp) + 27 tRNA(Tyr) + 21 tRNA(Val) + YOL157C_peptide in the cytoplasm. r_YOL157C_peptide_translation, no gene assigned.
- 578 H2O + 289 ATP + 289 GTP + 14 Ala-tRNA(Ala) + 6 Arg-tRNA(Arg) + 9 Asn-tRNA(Asn) + 6 Asp-tRNA(Asp) + Cys-tRNA(Cys) + 3 Gln-tRNA(Gln) + 13 Glu-tRNA(Glu) + 11 Gly-tRNA(Gly) + 2 His-tRNA(His) + 11 Ile-tRNA(Ile) + 8 Leu-tRNA(Leu) + 12 Lys-tRNA(Lys) + 5 Met-tRNA(Met) + 7 Phe-tRNA(Phe) + 5 Pro-tRNA(Pro) + 9 Ser-tRNA(Ser) + 7 Thr-tRNA(Thr) + Trp-tRNA(Trp) + 3 Tyr-tRNA(Tyr) + 11 Val-tRNA(Val) -> 578 H+ + 578 phosphate + 289 ADP + 289 GDP + 14 tRNA(Ala) + 6 tRNA(Arg) + 9 tRNA(Asn) + 6 tRNA(Asp) + tRNA(Cys) + 3 tRNA(Gln) + 13 tRNA(Glu) + 11 tRNA(Gly) + 2 tRNA(His) + 11 tRNA(Ile) + 8 tRNA(Leu) + 12 tRNA(Lys) + 5 tRNA(Met) + 7 tRNA(Phe) + 5 tRNA(Pro) + 9 tRNA(Ser) + 7 tRNA(Thr) + tRNA(Trp) + 3 tRNA(Tyr) + 11 tRNA(Val) + YOL165C_peptide in the cytoplasm. r_YOL165C_peptide_translation, no gene assigned.
- 2182 H2O + 1091 ATP + 1091 GTP + 35 Ala-tRNA(Ala) + 17 Arg-tRNA(Arg) + 20 Asn-tRNA(Asn) + 15 Asp-tRNA(Asp) + 9 Cys-tRNA(Cys) + 16 Gln-tRNA(Gln) + 11 Glu-tRNA(Glu) + 28 Gly-tRNA(Gly) + 12 His-tRNA(His) + 45 Ile-tRNA(Ile) + 73 Leu-tRNA(Leu) + 24 Lys-tRNA(Lys) + 14 Met-tRNA(Met) + 49 Phe-tRNA(Phe) + 34 Pro-tRNA(Pro) + 44 Ser-tRNA(Ser) + 22 Thr-tRNA(Thr) + 16 Trp-tRNA(Trp) + 35 Tyr-tRNA(Tyr) + 26 Val-tRNA(Val) -> 2182 H+ + 2182 phosphate + 1091 ADP + 1091 GDP + 35 tRNA(Ala) + 17 tRNA(Arg) + 20 tRNA(Asn) + 15 tRNA(Asp) + 9 tRNA(Cys) + 16 tRNA(Gln) + 11 tRNA(Glu) + 28 tRNA(Gly) + 12 tRNA(His) + 45 tRNA(Ile) + 73 tRNA(Leu) + 24 tRNA(Lys) + 14 tRNA(Met) + 49 tRNA(Phe) + 34 tRNA(Pro) + 44 tRNA(Ser) + 22 tRNA(Thr) + 16 tRNA(Trp) + 35 tRNA(Tyr) + 26 tRNA(Val) + YOR002W_peptide in the cytoplasm. r_YOR002W_peptide_translation, no gene assigned.
- 5582 H2O + 2791 ATP + 2791 GTP + 89 Ala-tRNA(Ala) + 43 Arg-tRNA(Arg) + 70 Asn-tRNA(Asn) + 70 Asp-tRNA(Asp) + 26 Cys-tRNA(Cys) + 53 Gln-tRNA(Gln) + 59 Glu-tRNA(Glu) + 77 Gly-tRNA(Gly) + 26 His-tRNA(His) + 94 Ile-tRNA(Ile) + 145 Leu-tRNA(Leu) + 83 Lys-tRNA(Lys) + 28 Met-tRNA(Met) + 103 Phe-tRNA(Phe) + 48 Pro-tRNA(Pro) + 125 Ser-tRNA(Ser) + 86 Thr-tRNA(Thr) + 21 Trp-tRNA(Trp) + 67 Tyr-tRNA(Tyr) + 82 Val-tRNA(Val) -> 5582 H+ + 5582 phosphate + 2791 ADP + 2791 GDP + 89 tRNA(Ala) + 43 tRNA(Arg) + 70 tRNA(Asn) + 70 tRNA(Asp) + 26 tRNA(Cys) + 53 tRNA(Gln) + 59 tRNA(Glu) + 77 tRNA(Gly) + 26 tRNA(His) + 94 tRNA(Ile) + 145 tRNA(Leu) + 83 tRNA(Lys) + 28 tRNA(Met) + 103 tRNA(Phe) + 48 tRNA(Pro) + 125 tRNA(Ser) + 86 tRNA(Thr) + 21 tRNA(Trp) + 67 tRNA(Tyr) + 82 tRNA(Val) + YOR011W_peptide in the cytoplasm. r_YOR011W_peptide_translation, no gene assigned.
- 1794 H2O + 897 ATP + 897 GTP + 15 Ala-tRNA(Ala) + 29 Arg-tRNA(Arg) + 22 Asn-tRNA(Asn) + 31 Asp-tRNA(Asp) + 12 Cys-tRNA(Cys) + 19 Gln-tRNA(Gln) + 21 Glu-tRNA(Glu) + 27 Gly-tRNA(Gly) + 9 His-tRNA(His) + 36 Ile-tRNA(Ile) + 49 Leu-tRNA(Leu) + 39 Lys-tRNA(Lys) + 7 Met-tRNA(Met) + 15 Phe-tRNA(Phe) + 20 Pro-tRNA(Pro) + 43 Ser-tRNA(Ser) + 26 Thr-tRNA(Thr) + 6 Trp-tRNA(Trp) + 7 Tyr-tRNA(Tyr) + 15 Val-tRNA(Val) -> 1794 H+ + 1794 phosphate + 897 ADP + 897 GDP + 15 tRNA(Ala) + 29 tRNA(Arg) + 22 tRNA(Asn) + 31 tRNA(Asp) + 12 tRNA(Cys) + 19 tRNA(Gln) + 21 tRNA(Glu) + 27 tRNA(Gly) + 9 tRNA(His) + 36 tRNA(Ile) + 49 tRNA(Leu) + 39 tRNA(Lys) + 7 tRNA(Met) + 15 tRNA(Phe) + 20 tRNA(Pro) + 43 tRNA(Ser) + 26 tRNA(Thr) + 6 tRNA(Trp) + 7 tRNA(Tyr) + 15 tRNA(Val) + YOR025W_peptide in the cytoplasm. r_YOR025W_peptide_translation, no gene assigned.
- 1146 H2O + 573 ATP + 573 GTP + 13 Ala-tRNA(Ala) + 16 Arg-tRNA(Arg) + 16 Asn-tRNA(Asn) + 17 Asp-tRNA(Asp) + 8 Cys-tRNA(Cys) + 10 Gln-tRNA(Gln) + 17 Glu-tRNA(Glu) + 23 Gly-tRNA(Gly) + 10 His-tRNA(His) + 19 Ile-tRNA(Ile) + 25 Leu-tRNA(Leu) + 18 Lys-tRNA(Lys) + 10 Met-tRNA(Met) + 9 Phe-tRNA(Phe) + 10 Pro-tRNA(Pro) + 17 Ser-tRNA(Ser) + 18 Thr-tRNA(Thr) + 3 Trp-tRNA(Trp) + 13 Tyr-tRNA(Tyr) + 14 Val-tRNA(Val) -> 1146 H+ + 1146 phosphate + 573 ADP + 573 GDP + 13 tRNA(Ala) + 16 tRNA(Arg) + 16 tRNA(Asn) + 17 tRNA(Asp) + 8 tRNA(Cys) + 10 tRNA(Gln) + 17 tRNA(Glu) + 23 tRNA(Gly) + 10 tRNA(His) + 19 tRNA(Ile) + 25 tRNA(Leu) + 18 tRNA(Lys) + 10 tRNA(Met) + 9 tRNA(Phe) + 10 tRNA(Pro) + 17 tRNA(Ser) + 18 tRNA(Thr) + 3 tRNA(Trp) + 13 tRNA(Tyr) + 14 tRNA(Val) + YOR040W_peptide in the cytoplasm. r_YOR040W_peptide_translation, no gene assigned.
- 2702 H2O + 1351 ATP + 1351 GTP + 35 Ala-tRNA(Ala) + 24 Arg-tRNA(Arg) + 48 Asn-tRNA(Asn) + 85 Asp-tRNA(Asp) + 2 Cys-tRNA(Cys) + 20 Gln-tRNA(Gln) + 42 Glu-tRNA(Glu) + 42 Gly-tRNA(Gly) + 11 His-tRNA(His) + 34 Ile-tRNA(Ile) + 40 Leu-tRNA(Leu) + 49 Lys-tRNA(Lys) + 18 Met-tRNA(Met) + 19 Phe-tRNA(Phe) + 35 Pro-tRNA(Pro) + 77 Ser-tRNA(Ser) + 47 Thr-tRNA(Thr) + 6 Trp-tRNA(Trp) + 5 Tyr-tRNA(Tyr) + 36 Val-tRNA(Val) -> 2702 H+ + 2702 phosphate + 1351 ADP + 1351 GDP + 35 tRNA(Ala) + 24 tRNA(Arg) + 48 tRNA(Asn) + 85 tRNA(Asp) + 2 tRNA(Cys) + 20 tRNA(Gln) + 42 tRNA(Glu) + 42 tRNA(Gly) + 11 tRNA(His) + 34 tRNA(Ile) + 40 tRNA(Leu) + 49 tRNA(Lys) + 18 tRNA(Met) + 19 tRNA(Phe) + 35 tRNA(Pro) + 77 tRNA(Ser) + 47 tRNA(Thr) + 6 tRNA(Trp) + 5 tRNA(Tyr) + 36 tRNA(Val) + YOR054C_peptide in the cytoplasm. r_YOR054C_peptide_translation, no gene assigned.
- 1242 H2O + 621 ATP + 621 GTP + 36 Ala-tRNA(Ala) + 16 Arg-tRNA(Arg) + 11 Asn-tRNA(Asn) + 15 Asp-tRNA(Asp) + 4 Cys-tRNA(Cys) + 7 Gln-tRNA(Gln) + 18 Glu-tRNA(Glu) + 22 Gly-tRNA(Gly) + 8 His-tRNA(His) + 10 Ile-tRNA(Ile) + 25 Leu-tRNA(Leu) + 19 Lys-tRNA(Lys) + 7 Met-tRNA(Met) + 12 Phe-tRNA(Phe) + 22 Pro-tRNA(Pro) + 22 Ser-tRNA(Ser) + 20 Thr-tRNA(Thr) + 6 Trp-tRNA(Trp) + 14 Tyr-tRNA(Tyr) + 16 Val-tRNA(Val) -> 1242 H+ + 1242 phosphate + 621 ADP + 621 GDP + 36 tRNA(Ala) + 16 tRNA(Arg) + 11 tRNA(Asn) + 15 tRNA(Asp) + 4 tRNA(Cys) + 7 tRNA(Gln) + 18 tRNA(Glu) + 22 tRNA(Gly) + 8 tRNA(His) + 10 tRNA(Ile) + 25 tRNA(Leu) + 19 tRNA(Lys) + 7 tRNA(Met) + 12 tRNA(Phe) + 22 tRNA(Pro) + 22 tRNA(Ser) + 20 tRNA(Thr) + 6 tRNA(Trp) + 14 tRNA(Tyr) + 16 tRNA(Val) + YOR065W_peptide in the cytoplasm. r_YOR065W_peptide_translation, no gene assigned.
- 2314 H2O + 1157 ATP + 1157 GTP + 32 Ala-tRNA(Ala) + 21 Arg-tRNA(Arg) + 19 Asn-tRNA(Asn) + 19 Asp-tRNA(Asp) + 8 Cys-tRNA(Cys) + 17 Gln-tRNA(Gln) + 16 Glu-tRNA(Glu) + 21 Gly-tRNA(Gly) + 10 His-tRNA(His) + 48 Ile-tRNA(Ile) + 81 Leu-tRNA(Leu) + 38 Lys-tRNA(Lys) + 9 Met-tRNA(Met) + 60 Phe-tRNA(Phe) + 26 Pro-tRNA(Pro) + 37 Ser-tRNA(Ser) + 31 Thr-tRNA(Thr) + 15 Trp-tRNA(Trp) + 29 Tyr-tRNA(Tyr) + 41 Val-tRNA(Val) -> 2314 H+ + 2314 phosphate + 1157 ADP + 1157 GDP + 32 tRNA(Ala) + 21 tRNA(Arg) + 19 tRNA(Asn) + 19 tRNA(Asp) + 8 tRNA(Cys) + 17 tRNA(Gln) + 16 tRNA(Glu) + 21 tRNA(Gly) + 10 tRNA(His) + 48 tRNA(Ile) + 81 tRNA(Leu) + 38 tRNA(Lys) + 9 tRNA(Met) + 60 tRNA(Phe) + 26 tRNA(Pro) + 37 tRNA(Ser) + 31 tRNA(Thr) + 15 tRNA(Trp) + 29 tRNA(Tyr) + 41 tRNA(Val) + YOR067C_peptide in the cytoplasm. r_YOR067C_peptide_translation, no gene assigned.
- 2398 H2O + 1199 ATP + 1199 GTP + 41 Ala-tRNA(Ala) + 15 Arg-tRNA(Arg) + 29 Asn-tRNA(Asn) + 19 Asp-tRNA(Asp) + 15 Cys-tRNA(Cys) + 11 Gln-tRNA(Gln) + 19 Glu-tRNA(Glu) + 45 Gly-tRNA(Gly) + 11 His-tRNA(His) + 46 Ile-tRNA(Ile) + 45 Leu-tRNA(Leu) + 25 Lys-tRNA(Lys) + 22 Met-tRNA(Met) + 46 Phe-tRNA(Phe) + 21 Pro-tRNA(Pro) + 61 Ser-tRNA(Ser) + 40 Thr-tRNA(Thr) + 20 Trp-tRNA(Trp) + 32 Tyr-tRNA(Tyr) + 36 Val-tRNA(Val) -> 2398 H+ + 2398 phosphate + 1199 ADP + 1199 GDP + 41 tRNA(Ala) + 15 tRNA(Arg) + 29 tRNA(Asn) + 19 tRNA(Asp) + 15 tRNA(Cys) + 11 tRNA(Gln) + 19 tRNA(Glu) + 45 tRNA(Gly) + 11 tRNA(His) + 46 tRNA(Ile) + 45 tRNA(Leu) + 25 tRNA(Lys) + 22 tRNA(Met) + 46 tRNA(Phe) + 21 tRNA(Pro) + 61 tRNA(Ser) + 40 tRNA(Thr) + 20 tRNA(Trp) + 32 tRNA(Tyr) + 36 tRNA(Val) + YOR071C_peptide in the cytoplasm. r_YOR071C_peptide_translation, no gene assigned.
- 1222 H2O + 611 ATP + 611 GTP + 12 Ala-tRNA(Ala) + 18 Arg-tRNA(Arg) + 8 Asn-tRNA(Asn) + 30 Asp-tRNA(Asp) + 5 Cys-tRNA(Cys) + 11 Gln-tRNA(Gln) + 15 Glu-tRNA(Glu) + 23 Gly-tRNA(Gly) + 7 His-tRNA(His) + 19 Ile-tRNA(Ile) + 29 Leu-tRNA(Leu) + 26 Lys-tRNA(Lys) + 11 Met-tRNA(Met) + 18 Phe-tRNA(Phe) + 18 Pro-tRNA(Pro) + 12 Ser-tRNA(Ser) + 16 Thr-tRNA(Thr) + 4 Trp-tRNA(Trp) + 11 Tyr-tRNA(Tyr) + 12 Val-tRNA(Val) -> 1222 H+ + 1222 phosphate + 611 ADP + 611 GDP + 12 tRNA(Ala) + 18 tRNA(Arg) + 8 tRNA(Asn) + 30 tRNA(Asp) + 5 tRNA(Cys) + 11 tRNA(Gln) + 15 tRNA(Glu) + 23 tRNA(Gly) + 7 tRNA(His) + 19 tRNA(Ile) + 29 tRNA(Leu) + 26 tRNA(Lys) + 11 tRNA(Met) + 18 tRNA(Phe) + 18 tRNA(Pro) + 12 tRNA(Ser) + 16 tRNA(Thr) + 4 tRNA(Trp) + 11 tRNA(Tyr) + 12 tRNA(Val) + YOR074C_peptide in the cytoplasm. r_YOR074C_peptide_translation, no gene assigned.
- 3002 H2O + 1501 ATP + 1501 GTP + 34 Ala-tRNA(Ala) + 29 Arg-tRNA(Arg) + 57 Asn-tRNA(Asn) + 33 Asp-tRNA(Asp) + 7 Cys-tRNA(Cys) + 34 Gln-tRNA(Gln) + 30 Glu-tRNA(Glu) + 30 Gly-tRNA(Gly) + 21 His-tRNA(His) + 51 Ile-tRNA(Ile) + 85 Leu-tRNA(Leu) + 48 Lys-tRNA(Lys) + 23 Met-tRNA(Met) + 42 Phe-tRNA(Phe) + 39 Pro-tRNA(Pro) + 86 Ser-tRNA(Ser) + 48 Thr-tRNA(Thr) + 8 Trp-tRNA(Trp) + 19 Tyr-tRNA(Tyr) + 26 Val-tRNA(Val) -> 3002 H+ + 3002 phosphate + 1501 ADP + 1501 GDP + 34 tRNA(Ala) + 29 tRNA(Arg) + 57 tRNA(Asn) + 33 tRNA(Asp) + 7 tRNA(Cys) + 34 tRNA(Gln) + 30 tRNA(Glu) + 30 tRNA(Gly) + 21 tRNA(His) + 51 tRNA(Ile) + 85 tRNA(Leu) + 48 tRNA(Lys) + 23 tRNA(Met) + 42 tRNA(Phe) + 39 tRNA(Pro) + 86 tRNA(Ser) + 48 tRNA(Thr) + 8 tRNA(Trp) + 19 tRNA(Tyr) + 26 tRNA(Val) + YOR081C_peptide in the cytoplasm. r_YOR081C_peptide_translation, no gene assigned.